Glutamate metabolism in an organism or community that the file does not name
Subsystem of SRR9205813.asm1 (Gibbons-Lab/2021_microbiome_course_data), a genome-scale metabolic model of an organism or community that the file does not name. It holds 9 reactions and 13 genes.
The model file names no subsystems; reactions are grouped by the subsystem or pathway that their identifiers have in BiGG, VMH, KEGG or MetaCyc, so a group may be only a fragment of its pathway.

1. Glutaminase, EC 1.4.1.13, 1.4.7.1, 3.5.1.2, 3.5.1.38, 4.3.3.6, 6.3.4.2, 6.3.5.2, 6.3.5.4, 6.3.5.5
   L-Glutamine + H2O → L-Glutamate + Ammonium  (periplasm)
   Genes: k141_67_83 or k141_82_127

2. UDP N acetylglucosamine diphosphorylase, EC 2.7.7.23
   N-Acetyl-D-glucosamine 1-phosphate + H+ + UTP ⇌ Diphosphate + UDP-N-acetyl-D-galactosamine  (cytosol)

3. Glutamine synthetase, EC 6.3.1.2
   ATP + L-Glutamate + Ammonium → ADP + L-Glutamine + H+ + Phosphate  (cytosol)
   Genes: k141_73_610

4. Glutaminase, EC 1.4.1.13, 1.4.7.1, 3.5.1.2, 3.5.1.38, 4.3.3.6, 6.3.4.2, 6.3.5.2, 6.3.5.4, 6.3.5.5
   L-Glutamine + H2O → L-Glutamate + Ammonium  (cytosol)
   Genes: k141_20_135 or k141_20_98 or k141_38_109 or k141_67_83 or k141_73_602 or k141_82_101 or k141_82_102

5. Glutamate Decarboxylase, EC 4.1.1.15
   L-Glutamate + H+ → 4-Aminobutanoate + CO2  (cytosol)
   Genes: k141_38_110 or k141_38_303

6. Glutamate dehydrogenase  NAD, EC 1.4.1.2, 1.4.1.3, 1.4.1.4
   L-Glutamate + H2O + NAD+ ⇌ 2-Oxoglutarate + H+ + NADH + Ammonium  (cytosol)
   Genes: k141_62_160

7. Glutamate dehydrogenase (NADP), EC 1.4.1.13, 1.4.1.3, 1.4.1.4
   L-Glutamate + H2O + NADP+ ⇌ 2-Oxoglutarate + H+ + NADPH + Ammonium  (cytosol)
   Genes: k141_20_98 or k141_62_160

8. Glutamate synthase  NADH2, EC 1.4.1.14
   2-Oxoglutarate + L-Glutamine + H+ + NADH → 2 L-Glutamate + NAD+  (cytosol)
   Genes: k141_15_38 or k141_20_98

9. Glutamate synthase (NADPH), EC 1.4.1.13
   2-Oxoglutarate + L-Glutamine + H+ + NADPH → 2 L-Glutamate + NADP+  (cytosol)
   Genes: k141_15_38 or k141_20_98

Genes: k141_73_610, k141_38_110, k141_38_303, k141_62_160, k141_20_98, k141_20_135, k141_38_109, k141_67_83, k141_73_602, k141_82_101, k141_82_102, k141_82_127, k141_15_38